Lactobacillus johnsonii strain 117q (Tjmoutinho/Lactobacillus): Glycerophospholipid metabolism
Organism: Lactobacillus johnsonii
8 reactions and 7 genes.
The model file names no subsystems; reactions are grouped by the subsystem or pathway that their identifiers have in BiGG, VMH, KEGG or MetaCyc, so a group may be only a fragment of its pathway.

- H2O + Glycerophosphocholine → H+ + Glycerol-3-phosphate + Choline in the cytosol. sn-Glycero-3-phosphocholine glycerophosphohydrolase (EC 3.1.4.2, 3.1.4.46), encoded by 33959_._331_._peg_._1288 or 33959_._331_._peg_._678.
- NADP + Glycerol-3-phosphate ⇌ NADPH + H+ + Glycerone-phosphate in the cytosol. sn-Glycerol-3-phosphate:NADP+ 2-oxidoreductase (EC 1.1.1.94), encoded by 33959_._331_._peg_._541 or 33959_._331_._peg_._541.
- NAD + Glycerol-3-phosphate ⇌ NADH + H+ + Glycerone-phosphate in the cytosol. sn-Glycerol-3-phosphate:NAD+ 2-oxidoreductase (EC 1.1.1.8, 1.1.1.94), encoded by 33959_._331_._peg_._541 or 33959_._331_._peg_._541.
- H2O + Glycerophosphoethanolamine ⇌ H+ + Glycerol-3-phosphate + Aminoethanol in the cytosol. sn-Glycero-3-phosphoethanolamine glycerophosphohydrolase (EC 3.1.4.2, 3.1.4.46), encoded by 33959_._331_._peg_._1288 or 33959_._331_._peg_._678.
- CTP + Glycerol-3-phosphate ⇌ PPi + CDPglycerol in the cytosol. CTP:sn-glycerol-3-phosphate cytidylyltransferase (EC 2.7.7.39), encoded by 33959_._331_._peg_._283.
- Aminoethanol ⇌ NH3 + Acetaldehyde in the cytosol. ethanolamine ammonia-lyase (acetaldehyde-forming) (EC 4.3.1.7), encoded by 33959_._331_._peg_._205.
- ATP + Choline ⇌ ADP + H+ + Phosphocholine in the cytosol. ATP:choline phosphotransferase (EC 2.7.1.32), encoded by 33959_._331_._peg_._1437.
- CTP + Phosphoethanolamine ⇌ PPi + CDPethanolamine in the cytosol. CTP:ethanolamine-phosphate cytidylyltransferase (EC 2.7.7.14), encoded by 33959_._331_._peg_._618.

Genes: 33959_._331_._peg_._205, 33959_._331_._peg_._541, 33959_._331_._peg_._1288, 33959_._331_._peg_._678, 33959_._331_._peg_._618, 33959_._331_._peg_._1437, 33959_._331_._peg_._283